Cardiolipin Biosynthesis CL(12:0/i-12:0/i-12:0/i-19:0) (SMP0192943, PW194635)

Organism: Homo sapiens
Category: Metabolite Pathway / Metabolic

Reactions among these elements
1. Dihydroxyacetone phosphate + NADH => Glycerol 3-phosphate + NAD; enzyme: Glycerol-3-phosphate dehydrogenase [NAD(+)], cytoplasmic (GPD1)
2. Lauroyl-CoA + Glycerol 3-phosphate => Coenzyme A + LysoPA(12:0/0:0); enzyme: Glycerol-3-phosphate acyltransferase (GPAM), glycerol-3-phosphate acyltransferase

Proteins
Glycerol-3-phosphate dehydrogenase [NAD(+)], cytoplasmic (GPD1, P21695); 1-Acyl-sn-glycerol-3-phosphate acyltransferase epsilon (AGPAT5, Q9NUQ2); Phosphatidate cytidylyltransferase 2 (CDS2, O95674); CDP-diacylglycerol--glycerol-3-phosphate 3-phosphatidyltransferase, mitochondrial (PGS1, Q32NB8); Phosphatidylglycerophosphatase and protein-tyrosine phosphatase 1 (PTPMT1, Q8WUK0); Cardiolipin synthase (CRLS1, Q9UJA2); Glycerol-3-phosphate acyltransferase

Genes in the diagram
GPAM

Metabolites
CDP-DG(i-12:0/i-19:0); Coenzyme A; Cytidine monophosphate; Cytidine triphosphate; Dihydroxyacetone phosphate; Glycerol 3-phosphate; Hydrogen Ion; Isododecanoyl-CoA; Lauroyl-CoA; LysoPA(12:0/0:0); NAD; NADH; PG(16:0/16:0); Phosphate; Pyrophosphate; Water

Summary
Cardiolipin (CL) is an important component of the inner mitochondrial membrane where it constitutes about 20% of the total lipid composition. It is essential for the optimal function of numerous enzymes that are involved in mitochondrial energy metabolism (Wikipedia). Cardiolipin biosynthesis occurs mainly in the mitochondria, but there also exists an alternative synthesis route for CDP-diacylglycerol that takes place in the endoplasmic reticulum. This second route may supplement this pathway. All membrane-localized enzymes are coloured dark green in the image. First, dihydroxyacetone phosphate (or glycerone phosphate) from glycolysis is used by the cytosolic enzyme glycerol-3-phosphate dehydrogenase [NAD(+)] to synthesize sn-glycerol 3-phosphate. Second, the mitochondrial outer membrane enzyme glycerol-3-phosphate acyltransferase esterifies an acyl-group to the sn-1 position of sn-glycerol 3-phosphate to form 1-acyl-sn-glycerol 3-phosphate (lysophosphatidic acid or LPA). Third, the enzyme 1-acyl-sn-glycerol-3-phosphate acyltransferase converts LPA into phosphatidic acid (PA or 1,2-diacyl-sn-glycerol 3-phosphate) by esterifying an acyl-group to the sn-2 position of the glycerol backbone. PA is then transferred to the inner mitochondrial membrane to continue cardiolipin synthesis. Fourth, magnesium-dependent phosphatidate cytidylyltransferase catalyzes the conversion of PA into CDP-diacylglycerol. Fifth, CDP-diacylglycerol--glycerol-3-phosphate 3-phosphatidyltransferase synthesizes phosphatidylglycerophosphate (PGP). Sixth, phosphatidylglycerophosphatase and protein-tyrosine phosphatase dephosphorylates PGP to form phosphatidylglycerol (PG). Last, cardiolipin synthase catalyzes the synthesis of cardiolipin by transferring a phosphatidyl group from a second CDP-diacylglycerol to PG. It requires a divalent metal cation cofactor.

References
PMID 16678169, PMID 21173190, PMID 22409430, PMID 16460752, PMID 24549054, PMID 7772607, PMID 14702039, PMID 17974005